hypotaurine degradation in an organism or community that the file does not name
Subsystem of GCA_030284685.1 (dienerlab/2026_strain_course), a genome-scale metabolic model of an organism or community that the file does not name. It holds 23 reactions and 2 genes.

- H2O + NADP + 2,5-Dioxopentanoate <-> 2 H+ + NADPH + 2-Oxoglutarate in the cytosol. 2,5-dioxopentanoate:NADP+ 5-oxidoreductase (EC 1.2.1.3), encoded by JASUZV010000005_1_59 or JASUZV010000009_1_120.
- H2O + NAD + Acetaldehyde -> 2 H+ + NADH + Acetate in the cytosol. Acetaldehyde:NAD+ oxidoreductase (EC 1.2.1.3), encoded by JASUZV010000005_1_59 or JASUZV010000009_1_120.
- 2 H+ + NADH + beta-Alanine <-> H2O + NAD + 3-Aminopropanal in the cytosol. 3-aminopropanal:NAD+ oxidoreductase (EC 1.2.1.3), encoded by JASUZV010000005_1_59 or JASUZV010000009_1_120.
- H2O + NAD + D-Glyceraldehyde -> 2 H+ + NADH + Glycerate in the cytosol. D-Glyceraldehyde:NAD+ oxidoreductase (EC 1.2.1.3), encoded by JASUZV010000005_1_59 or JASUZV010000009_1_120.
- H2O + NADP + 4-Aminobutanal -> 2 H+ + NADPH + GABA in the cytosol. 4-Aminobutyraldehyde:NAD+ oxidoreductase (EC 1.2.1.3), encoded by JASUZV010000005_1_59 or JASUZV010000009_1_120.
- H2O + NAD + 4-Aminobutanal -> 2 H+ + NADH + GABA in the cytosol. 4-aminobutanal:NAD+ 1-oxidoreductase (EC 1.2.1.3), encoded by JASUZV010000005_1_59 or JASUZV010000009_1_120.
- H2O + NAD + Indoleacetaldehyde <-> 2 H+ + NADH + Indoleacetate in the cytosol. Indole-3-acetaldehyde:NAD+ oxidoreductase (EC 1.2.1.3), encoded by JASUZV010000005_1_59 or JASUZV010000009_1_120.
- H2O + NAD + 2-Propyn-1-al <-> 2 H+ + NADH + Propynoate in the cytosol. 2-Propyn-1-al:NAD+ oxidoreductase (EC 1.2.1.3), encoded by JASUZV010000005_1_59 or JASUZV010000009_1_120.
- 2 H2O + NAD + Glucurone -> 3 H+ + NADH + D-Glucarate in the cytosol. D-Glucuronolactone:NAD+ oxidoreductase (EC 1.2.1.3), encoded by JASUZV010000005_1_59 or JASUZV010000009_1_120.
- H2O + NAD + 4-Trimethylammoniobutanal <-> 2 H+ + NADH + gamma-butyrobetaine in the cytosol. 4-Trimethylammoniobutanal:NAD+ 1-oxidoreductase (EC 1.2.1.3), encoded by JASUZV010000005_1_59 or JASUZV010000009_1_120.
- H2O + NAD + Protocatechuatealdehyde <-> 2 H+ + NADH + Homoprotocatechuate in the cytosol. 3,4-Dihydroxyphenylacetaldehyde:NAD+ oxidoreductase (EC 1.2.1.3), encoded by JASUZV010000005_1_59 or JASUZV010000009_1_120.
- H2O + NAD + 3-Oxo-2-methylpropanoate <-> 2 H+ + NADH + Methylmalonate in the cytosol. (S)-Methylmalonate semialdehyde:NAD+ oxidoreductase (EC 1.2.1.3), encoded by JASUZV010000005_1_59 or JASUZV010000009_1_120.
- H2O + NAD + Imidazole acetaldehyde <-> 2 H+ + NADH + 4-Imidazoleacetate in the cytosol. Imidazole acetaldehyde:NAD+ oxidoreductase (EC 1.2.1.3), encoded by JASUZV010000005_1_59 or JASUZV010000009_1_120.
- H2O + NAD + 3alpha,7alpha-Dihydroxy-5beta-cholestan-26-al <-> 2 H+ + NADH + 3alpha,7alpha-Dihydroxy-5beta-cholestanate in the cytosol. 3alpha,7alpha-Dihydroxy-5beta-cholestan-26-al:NAD+ oxidoreductase (EC 1.2.1.3), encoded by JASUZV010000005_1_59 or JASUZV010000009_1_120.
- H2O + NAD + 3,4-Dihydroxymandelaldehyde <-> 2 H+ + NADH + Dihydroxymandelic acid in the cytosol. 3,4-Dihydroxymandelaldehyde:NAD+ oxidoreductase (EC 1.2.1.3), encoded by JASUZV010000005_1_59 or JASUZV010000009_1_120.
- H2O + NAD + 3-Methoxy-4-hydroxyphenylglycolaldehyde <-> 2 H+ + NADH + Vanillylmandelic acid in the cytosol. 3-Methoxy-4-hydroxyphenylglycolaldehyde:NAD+ oxidoreductase (EC 1.2.1.3), encoded by JASUZV010000005_1_59 or JASUZV010000009_1_120.
- H2O + NAD + 5-Hydroxyindoleacetaldehyde <-> 2 H+ + NADH + 5-Hydroxyindoleacetate in the cytosol. 5-Hydroxyindoleacetaldehyde:NAD+ oxidoreductase (EC 1.2.1.3), encoded by JASUZV010000005_1_59 or JASUZV010000009_1_120.
- H2O + NAD + N4-Acetylaminobutanal <-> 2 H+ + NADH + 4-Acetamidobutanoate in the cytosol. N4-Acetylaminobutanal:NAD+ oxidoreductase (EC 1.2.1.3), encoded by JASUZV010000005_1_59 or JASUZV010000009_1_120.
- H2O + NAD + 2-Chloroethanal <-> 2 H+ + NADH + Chloroacetic acid in the cytosol. Chloroacetaldehyde:NAD+ oxidoreductase (EC 1.2.1.3), encoded by JASUZV010000009_1_120.
- H2O + NAD + Perillaldehyde <-> 2 H+ + NADH + Perillic acid in the cytosol. Aldehyde:NAD+ oxidoreductase (EC 1.2.1.3), encoded by JASUZV010000005_1_59 or JASUZV010000009_1_120.
- H2O + NAD + octanal <-> 2 H+ + NADH + octanoate in the cytosol. 1-octanal dehydrogenase (NAD+) (EC 1.2.1.3), encoded by JASUZV010000005_1_59 or JASUZV010000009_1_120.
- H2O + NAD + 1-Octanal <-> 2 H+ + NADH + octanoate in the cytosol. fatty aldehyde dehydrogenase (EC 1.2.1.3), encoded by JASUZV010000005_1_59 or JASUZV010000009_1_120.
- H2O + NAD + 3-Butyn-1-al <-> 2 H+ + NADH + 3-Butynoate in the cytosol. 3-Butyn-1-al:NAD+ oxidoreductase (EC 1.2.1.3), encoded by JASUZV010000005_1_59 or JASUZV010000009_1_120.

Genes: JASUZV010000005_1_59, JASUZV010000009_1_120